Path2Models BMID000000141798: Selenocompound metabolism
Organism: Colwellia psychrerythraea (strain 34H / ATCC BAA-681)
14 reactions and 18 genes.
The model assigns no subsystems; reactions are grouped by the KEGG pathway of their KEGG reaction, so a group may be only a fragment of its pathway. Arrows are two-way because the pipeline did not curate directions.

- 2 H(+) + 3 H2O + 3 NADP(+) + hydrogen selenide <=> 5 H(+) + selenous acid + 3 NADPH in the intracellular. Hydrogen selenide:NADP+ oxidoreductase (EC 1.8.1.2, 1.8.1.9), encoded by CPS_1923 or CPS_2762.
- H(+) + selenous acid + 4 glutathione <=> glutathione disulfide(2-) + 3 H2O + selenodiglutathione(2-) in the intracellular. R09367, no gene assigned.
- H2O + ATP + hydrogen selenide <=> H(+) + selenophosphate + AMP + phosphate in the intracellular. ATP:selenide, water phosphotransferase (EC 2.7.9.3), encoded by CPS_0768 or MetaCyc_GI48_768_MONOMER.
- H(+) + phosphate + L-selenocysteinyl-tRNA(Sec) <=> selenophosphate + L-seryl-tRNA(Sec) in the intracellular. selenophosphate:L-seryl-tRNASec selenium transferase (EC 2.9.1.1), no gene assigned.
- H(+) + L-alanine zwitterion + an oxidized electron acceptor + hydrogen selenide <=> AH2 + L-selenocysteine zwitterion in the intracellular. L-selenocysteine selenide-lyase (L-alanine-forming) (EC 4.4.1.16), encoded by CPS_2211 or MetaCyc_GI48_2211_MONOMER.
- H(+) + O-phosphonato-L-homoserine(2-) + L-selenocysteine zwitterion <=> H(+) + L-selenocystathionine + phosphate in the intracellular. O-phosphorylhomoserine:selenocysteine Se-(3-amino-3-carboxypropyl)transferase (EC 2.5.1.-, 2.5.1.48), encoded by CPS_0455.
- H(+) + L-selenocystathionine + succinate(2-) <=> L-selenocysteine zwitterion + O-succinyl-L-homoserinate(1-) in the intracellular. O4-succinyl-L-homoserine:L-selenocysteine Se-(3-amino-3-carboxypropyl)transferase (EC 2.5.1.48), encoded by CPS_0455.
- 2 H(+) + NH4(+) + pyruvate + selenohomocysteine <=> 2 H(+) + L-selenocystathionine + H2O in the intracellular. Selenocystathionine L-homocysteine-lyase (deaminating) (EC 4.4.1.8), encoded by CPS_2274 or MetaCyc_GI48_2274_MONOMER.
- 2 H(+) + selenic acid + ATP <=> 2 H(+) + diphosphate(3-) + adenosine 5'-phosphoselenate in the intracellular. ATP:selenate adenylyltransferase (EC 2.7.7.4), encoded by CPS_2142 or CPS_2143 or MetaCyc_GI48_2142_MONOMER or MetaCyc_GI48_2143_MONOMER.
- diphosphate(3-) + AMP + Sem-tRNA(Met) <=> L-selenomethionine + ATP + tRNA(Met) in the intracellular. Selenomethionine:tRNAMet ligase (AMP-forming) (EC 6.1.1.10), encoded by CPS_2839.
- NH4(+) + 2-oxobutanoate + methylselenol <=> L-selenomethionine + H2O in the intracellular. Selenomethionine methanethiol-lyase (deaminating) (EC 4.4.1.1, 4.4.1.11), encoded by CPS_1705.
- 5 H(+) + L-selenomethionine + tetrahydropteroyltri-L-glutamate(4-) <=> 5 H(+) + selenohomocysteine + 5-methyltetrahydropteroyltri-L-glutamate(4-) in the intracellular. 5-methyltetrahydropteroyltri-L-glutamate:L-selenohomocysteine Se-methyltransferase (EC 2.1.1.13, 2.1.1.14), encoded by CPS_1101 or CPS_1151 or MetaCyc_GI48_1151_MONOMER.
- H2O + Se-methyl-L-selenocysteine zwitterion <=> NH4(+) + pyruvate + methylselenol in the intracellular. Se-methyl-L-selenocysteine methaneselenol-lyase (deaminating; pyruvate-forming) (EC 4.4.1.16), encoded by CPS_2211.
- 2 H2O + 2 NADP(+) + methylselenol <=> 2 H(+) + Methylselenic acid + 2 NADPH in the intracellular. methaneselenol:NADP+ oxidoreductase (EC 1.8.1.9), encoded by CPS_1923 or CPS_2762.